# Cardiolipin Biosynthesis CL(18:2(9Z,12Z)/18:2(9Z,12Z)/16:1(9Z)/20:4(5Z,8Z,11Z,14Z)) (PW301105)

Organism: Mus musculus
Category: Metabolic
Propagated by homology from PW219335

## Description
Cardiolipin (CL) is an important component of the inner mitochondrial membrane where it constitutes about 20% of the total lipid composition. It is essential for the optimal function of numerous enzymes that are involved in mitochondrial energy metabolism (Wikipedia). Cardiolipin biosynthesis occurs mainly in the mitochondria, but there also exists an alternative synthesis route for CDP-diacylglycerol that takes place in the endoplasmic reticulum. This second route may supplement this pathway. All membrane-localized enzymes are coloured dark green in the image. First, dihydroxyacetone phosphate (or glycerone phosphate) from glycolysis is used by the cytosolic enzyme glycerol-3-phosphate dehydrogenase [NAD(+)] to synthesize sn-glycerol 3-phosphate. Second, the mitochondrial outer membrane enzyme glycerol-3-phosphate acyltransferase esterifies an acyl-group to the sn-1 position of sn-glycerol 3-phosphate to form 1-acyl-sn-glycerol 3-phosphate (lysophosphatidic acid or LPA). Third, the enzyme 1-acyl-sn-glycerol-3-phosphate acyltransferase converts LPA into phosphatidic acid (PA or 1,2-diacyl-sn-glycerol 3-phosphate) by esterifying an acyl-group to the sn-2 position of the glycerol backbone. PA is then transferred to the inner mitochondrial membrane to continue cardiolipin synthesis. Fourth, magnesium-dependent phosphatidate cytidylyltransferase catalyzes the conversion of PA into CDP-diacylglycerol. Fifth, CDP-diacylglycerol--glycerol-3-phosphate 3-phosphatidyltransferase synthesizes phosphatidylglycerophosphate (PGP). Sixth, phosphatidylglycerophosphatase and protein-tyrosine phosphatase dephosphorylates PGP to form phosphatidylglycerol (PG). Last, cardiolipin synthase catalyzes the synthesis of cardiolipin by transferring a phosphatidyl group from a second CDP-diacylglycerol to PG. It requires a divalent metal cation cofactor.

## Reactions among these elements
1. Dihydroxyacetone phosphate + NADH => Glycerol 3-phosphate + NAD; catalyst: Glycerol-3-phosphate dehydrogenase [NAD(+)], cytoplasmic (Gpd1)
2. Linoleoyl-CoA + Glycerol 3-phosphate => Coenzyme A + LysoPA(18:2(9Z,12Z)/0:0); catalyst: Glycerol-3-phosphate acyltransferase (Gpam), glycerol-3-phosphate acyltransferase
3. LysoPA(18:2(9Z,12Z)/0:0) + Linoleoyl-CoA => PA(18:2(9Z,12Z)/18:2(9Z,12Z)) + Coenzyme A; catalyst: 1-Acyl-sn-glycerol-3-phosphate acyltransferase epsilon (Agpat5)
4. Cytidine triphosphate + PA(18:2(9Z,12Z)/18:2(9Z,12Z)) => Pyrophosphate + CDP-DG(18:2(9Z,12Z)/18:2(9Z,12Z)); catalyst: Phosphatidate cytidylyltransferase 2 (Cds2)
5. CDP-DG(18:2(9Z,12Z)/18:2(9Z,12Z)) + Glycerol 3-phosphate => PGP(18:2(9Z,12Z)/18:2(9Z,12Z)) + Cytidine monophosphate; catalyst: CDP-diacylglycerol--glycerol-3-phosphate 3-phosphatidyltransferase, mitochondrial (Pgs1)

## Proteins
Glycerol-3-phosphate dehydrogenase [NAD(+)], cytoplasmic (Gpd1, P13707); Glycerol-3-phosphate dehydrogenase [NAD(+)], cytoplasmic (Gpd1, Q5DTS5); 1-Acyl-sn-glycerol-3-phosphate acyltransferase epsilon (Agpat5, Q9D1E8); 1-acyl-sn-glycerol-3-phosphate acyltransferase epsilon (Agpat5, Q8CGN6); Phosphatidate cytidylyltransferase 2 (Cds2, Q99L43); Phosphatidate cytidylyltransferase 2 (Cds2, Q6NSU1); CDP-diacylglycerol--glycerol-3-phosphate 3-phosphatidyltransferase, mitochondrial (Pgs1, Q8BHF7); CDP-diacylglycerol--glycerol-3-phosphate 3-phosphatidyltransferase, mitochondrial (Pgs1, Q8R4R7); Phosphatidylglycerophosphatase and protein-tyrosine phosphatase 1 (Ptpmt1, Q66GT5); Phosphatidylglycerophosphatase and protein-tyrosine phosphatase 1 (Ptpmt1, Q9D622); Glycerol-3-phosphate acyltransferase; Cardiolipin synthase

## Genes in the diagram
Gpam, Crls1

## Metabolites
CDP-DG(16:1(9Z)/20:4(5Z,8Z,11Z,14Z)); CDP-DG(18:2(9Z,12Z)/18:2(9Z,12Z)); Coenzyme A; Cytidine monophosphate; Cytidine triphosphate; Dihydroxyacetone phosphate; Glycerol 3-phosphate; Hydrogen Ion; Linoleoyl-CoA; LysoPA(18:2(9Z,12Z)/0:0); NAD; NADH; PA(18:2(9Z,12Z)/18:2(9Z,12Z)); PG(16:0/16:0); PGP(18:2(9Z,12Z)/18:2(9Z,12Z)); Phosphate; Pyrophosphate; Water